A KEGG organism pathway
Organism: Novosphingobium sp. ES2-1 (Prokaryotes > Bacteria > Alphaproteobacteria > Novosphingobium)
The steps and any description are KEGG's general ones. This genome's genes are matched to them by orthology.
Only part of this genome's gene assignments is listed here.

Genes
  IM701_00675: dihydrofolate reductase [K00287; EC 1.5.1.3]
  IM701_19445: homocysteine S-methyltransferase family protein [K00548; EC 2.1.1.13]
  metH (IM701_19450): (GenBank) methionine synthase [K00548; EC 2.1.1.13]
  thyA (IM701_07390): (GenBank) thymidylate synthase [K00560; EC 2.1.1.45]
  IM701_06255: serine hydroxymethyltransferase [K00600; EC 2.1.2.1]
  IM701_07330: 5-formyltetrahydrofolate cyclo-ligase [K01934; EC 6.3.3.2]

Name of this pathway: Folate transport and metabolism - Novosphingobium sp. ES2-1
KEGG pathway novo04981
Class: Organismal Systems > Digestive system
